# Cardiolipin Biosynthesis CL(15:0/15:0/21:0/i-21:0) (SMP0204469)

Organism: Homo sapiens
Category: Metabolic

## Summary
Cardiolipin (CL) is an important component of the inner mitochondrial membrane where it constitutes about 20% of the total lipid composition. It is essential for the optimal function of numerous enzymes that are involved in mitochondrial energy metabolism (Wikipedia). Cardiolipin biosynthesis occurs mainly in the mitochondria, but there also exists an alternative synthesis route for CDP-diacylglycerol that takes place in the endoplasmic reticulum. This second route may supplement this pathway. All membrane-localized enzymes are coloured dark green in the image. First, dihydroxyacetone phosphate (or glycerone phosphate) from glycolysis is used by the cytosolic enzyme glycerol-3-phosphate dehydrogenase [NAD(+)] to synthesize sn-glycerol 3-phosphate. Second, the mitochondrial outer membrane enzyme glycerol-3-phosphate acyltransferase esterifies an acyl-group to the sn-1 position of sn-glycerol 3-phosphate to form 1-acyl-sn-glycerol 3-phosphate (lysophosphatidic acid or LPA). Third, the enzyme 1-acyl-sn-glycerol-3-phosphate acyltransferase converts LPA into phosphatidic acid (PA or 1,2-diacyl-sn-glycerol 3-phosphate) by esterifying an acyl-group to the sn-2 position of the glycerol backbone. PA is then transferred to the inner mitochondrial membrane to continue cardiolipin synthesis. Fourth, magnesium-dependent phosphatidate cytidylyltransferase catalyzes the conversion of PA into CDP-diacylglycerol. Fifth, CDP-diacylglycerol--glycerol-3-phosphate 3-phosphatidyltransferase synthesizes phosphatidylglycerophosphate (PGP). Sixth, phosphatidylglycerophosphatase and protein-tyrosine phosphatase dephosphorylates PGP to form phosphatidylglycerol (PG). Last, cardiolipin synthase catalyzes the synthesis of cardiolipin by transferring a phosphatidyl group from a second CDP-diacylglycerol to PG. It requires a divalent metal cation cofactor.

## References
PMID 16678169, PMID 21173190, PMID 22409430, PMID 18238778, PMID 24549054, PMID 7772607, PMID 14702039, PMID 17974005